# Cardiolipin Biosynthesis CL(10:0/14:0/20:0/a-25:0) (SMP0177571, PW179263)

Organism: Homo sapiens
Category: Metabolic

## Summary
Cardiolipin (CL) is an important component of the inner mitochondrial membrane where it constitutes about 20% of the total lipid composition. It is essential for the optimal function of numerous enzymes that are involved in mitochondrial energy metabolism (Wikipedia). Cardiolipin biosynthesis occurs mainly in the mitochondria, but there also exists an alternative synthesis route for CDP-diacylglycerol that takes place in the endoplasmic reticulum. This second route may supplement this pathway. All membrane-localized enzymes are coloured dark green in the image. First, dihydroxyacetone phosphate (or glycerone phosphate) from glycolysis is used by the cytosolic enzyme glycerol-3-phosphate dehydrogenase [NAD(+)] to synthesize sn-glycerol 3-phosphate. Second, the mitochondrial outer membrane enzyme glycerol-3-phosphate acyltransferase esterifies an acyl-group to the sn-1 position of sn-glycerol 3-phosphate to form 1-acyl-sn-glycerol 3-phosphate (lysophosphatidic acid or LPA). Third, the enzyme 1-acyl-sn-glycerol-3-phosphate acyltransferase converts LPA into phosphatidic acid (PA or 1,2-diacyl-sn-glycerol 3-phosphate) by esterifying an acyl-group to the sn-2 position of the glycerol backbone. PA is then transferred to the inner mitochondrial membrane to continue cardiolipin synthesis. Fourth, magnesium-dependent phosphatidate cytidylyltransferase catalyzes the conversion of PA into CDP-diacylglycerol. Fifth, CDP-diacylglycerol--glycerol-3-phosphate 3-phosphatidyltransferase synthesizes phosphatidylglycerophosphate (PGP). Sixth, phosphatidylglycerophosphatase and protein-tyrosine phosphatase dephosphorylates PGP to form phosphatidylglycerol (PG). Last, cardiolipin synthase catalyzes the synthesis of cardiolipin by transferring a phosphatidyl group from a second CDP-diacylglycerol to PG. It requires a divalent metal cation cofactor.

## References
PMID 16678169, PMID 21173190, PMID 22409430, PMID 16460752, PMID 24549054, PMID 7772607, PMID 14702039, PMID 17974005